One subsystem of YL31 (AGStecher/OMM12-Resource), a genome-scale metabolic model of Flavonifractor plautii: 6 reactions and 6 genes.

reaction | equation | compartment | EC | gene rule | PMID
glycerol hydro-lyase (3-hydroxypropanal-forming) | Glycerol => H2O + 3-Hydroxypropanal | cytosol | 4.2.1.30 | QQR05607_1 and QQR05608_1 | -
propane-1,3-diol:NAD+ 1-oxidoreductase | NAD + 1,3-Propanediol <=> H+ + NADH + 3-Hydroxypropanal | cytosol | 1.1.1.202 | QQR05699_1 or QQR06540_1 or QQR06779_1 | -
Glycerol hydro-lyase | Glycerol => H2O + Lactaldehyde | cytosol | 4.2.1.30 | QQR05607_1 and QQR05608_1 | -
Propane-1,3-diol:NAD+ 1-oxidoreductase | H+ + NADH + Propanal <=> NAD + Optal | cytosol | 1.1.1.1 | QQR05136_1 or QQR05699_1 or QQR06540_1 or QQR06779_1 | -
Glycerol hydro-lyase | Glycerol => H2O + L-Lactaldehyde | cytosol | 4.2.1.30 | QQR05607_1 and QQR05608_1 | -
Glycerol hydro-lyase | Glycerol => H2O + D-Lactaldehyde | cytosol | 4.2.1.30 | QQR05607_1 and QQR05608_1 | -

Genes: QQR05607_1, QQR05608_1, QQR05136_1, QQR05699_1, QQR06540_1, QQR06779_1

Subsystem: glycerol degradation III